Pathway: Terpenoid backbone biosynthesis - Yersinia pestis 91001 (biovar Microtus)
KEGG pathway ypm00900
Organism: Yersinia pestis 91001 (biovar Microtus) (Prokaryotes > Bacteria > Enterobacteria > Yersinia)
Genes are placed on KEGG's reference pathway by orthology. The organism may not use every step.
Class: Metabolism > Metabolism of terpenoids and polyketides

Terpenoids, also known as isoprenoids, are a large class of natural products consisting of isoprene (C5) units. There are two biosynthetic pathways, the mevalonate pathway and the non-mevalonate pathway or the MEP/DOXP pathway, for the terpenoid building blocks: isopentenyl diphosphate (IPP) and dimethylallyl diphosphate (DMAPP). The action of prenyltransferases then generates higher-order building blocks: geranyl diphosphate (GPP), farsenyl diphosphate (FPP), and geranylgeranyl diphosphate (GGPP), which are the precursors of monoterpenoids (C10), sesquiterpenoids (C15), and diterpenoids (C20), respectively. Condensation of these building blocks gives rise to the precursors of sterols (C30) and carotenoids (C40). The MEP/DOXP pathway is absent in higher animals and fungi, but in green plants the MEP/DOXP and mevalonate pathways co-exist in separate cellular compartments. The MEP/DOXP pathway, operating in the plastids, is responsible for the formation of essential oil monoterpenes and linalyl acetate, some sesquiterpenes, diterpenes, and carotenoids and phytol. The mevalonate pathway, operating in the cytosol, gives rise to triterpenes, sterols, and most sesquiterpenes.

[C5 isoprenoid biosynthesis, non-mevalonate pathway (module M00096, partly present)]
1. D-Glyceraldehyde 3-phosphate + Pyruvate <=> 1-Deoxy-D-xylulose 5-phosphate. Pyruvate + D-Glyceraldehyde 3-phosphate <=> 1-Deoxy-D-xylulose 5-phosphate + CO2 (R05636, EC 2.2.1.7). Catalysed by 1-deoxy-D-xylulose-5-phosphate synthase: dxs (YP_0754).
2. 1-Deoxy-D-xylulose 5-phosphate => 2-C-Methyl-D-erythritol 4-phosphate. 2-C-Methyl-D-erythritol 4-phosphate + NADP+ <=> 1-Deoxy-D-xylulose 5-phosphate + NADPH + H+ (R05688, EC 1.1.1.267). Catalysed by 1-deoxy-D-xylulose-5-phosphate reductoisomerase: dxr (YP_2802).
3. 2-C-Methyl-D-erythritol 4-phosphate => 4-(Cytidine 5'-diphospho)-2-C-methyl-D-erythritol. 2-C-Methyl-D-erythritol 4-phosphate + CTP <=> 4-(Cytidine 5'-diphospho)-2-C-methyl-D-erythritol + Diphosphate (R05633, EC 2.7.7.60). Catalysed by 2-C-methyl-D-erythritol 4-phosphate cytidylyltransferase: ispD (YP_0326).
4. 4-(Cytidine 5'-diphospho)-2-C-methyl-D-erythritol => 2-Phospho-4-(cytidine 5'-diphospho)-2-C-methyl-D-erythritol. 4-(Cytidine 5'-diphospho)-2-C-methyl-D-erythritol + ATP <=> 2-Phospho-4-(cytidine 5'-diphospho)-2-C-methyl-D-erythritol + ADP (R05634, EC 2.7.1.148). Catalysed by 4-diphosphocytidyl-2-C-methyl-D-erythritol kinase: ipk (YP_1862).
5. 2-Phospho-4-(cytidine 5'-diphospho)-2-C-methyl-D-erythritol => 2-C-Methyl-D-erythritol 2,4-cyclodiphosphate. 2-Phospho-4-(cytidine 5'-diphospho)-2-C-methyl-D-erythritol <=> 2-C-Methyl-D-erythritol 2,4-cyclodiphosphate + CMP (R05637, EC 4.6.1.12). Catalysed by 2-C-methyl-D-erythritol 2,4-cyclodiphosphate synthase: ispF (YP_0327).
6. 2-C-Methyl-D-erythritol 2,4-cyclodiphosphate => 1-Hydroxy-2-methyl-2-butenyl 4-diphosphate. 2-C-Methyl-D-erythritol 2,4-cyclodiphosphate + 2 Reduced ferredoxin <=> 1-Hydroxy-2-methyl-2-butenyl 4-diphosphate + H2O + 2 Oxidized ferredoxin (R08689, EC 1.17.7.1). Catalysed by (E)-4-hydroxy-3-methylbut-2-enyl-diphosphate synthase: gcpE (YP_2745). Alternatively: 1-Hydroxy-2-methyl-2-butenyl 4-diphosphate + H2O + Oxidized flavodoxin <=> 2-C-Methyl-D-erythritol 2,4-cyclodiphosphate + Reduced flavodoxin (R10859, EC 1.17.7.3). Catalysed by (E)-4-hydroxy-3-methylbut-2-enyl-diphosphate synthase: gcpE.
7. 1-Hydroxy-2-methyl-2-butenyl 4-diphosphate => Isopentenyl diphosphate. 1-Hydroxy-2-methyl-2-butenyl 4-diphosphate + 2 Reduced ferredoxin + 2 H+ <=> Isopentenyl diphosphate + 2 Oxidized ferredoxin + H2O (R05884, EC 1.17.7.4). Catalysed by 4-hydroxy-3-methylbut-2-en-1-yl diphosphate reductase: lytB (YP_3702).
8. Isopentenyl diphosphate <=> Dimethylallyl diphosphate. Reaction R01123. No gene is listed for this step.

[C10-C20 isoprenoid biosynthesis, bacteria (module M00364, partly present)]
1. Dimethylallyl diphosphate + Isopentenyl diphosphate => Geranyl diphosphate. Dimethylallyl diphosphate + Isopentenyl diphosphate <=> Diphosphate + Geranyl diphosphate (R01658, EC 2.5.1.1). Catalysed by farnesyl diphosphate synthase: ispA (YP_0755).
2. Geranyl diphosphate + Isopentenyl diphosphate => trans,trans-Farnesyl diphosphate. Geranyl diphosphate + Isopentenyl diphosphate <=> Diphosphate + trans,trans-Farnesyl diphosphate (R02003, EC 2.5.1.10). Catalysed by farnesyl diphosphate synthase: ispA.
3. trans,trans-Farnesyl diphosphate + Isopentenyl diphosphate => Geranylgeranyl diphosphate. Reaction R02061. No gene is listed for this step.

[Further reactions]
* Acetoacetyl-CoA + Acetyl-CoA => (S)-3-Hydroxy-3-methylglutaryl-CoA. (S)-3-Hydroxy-3-methylglutaryl-CoA + CoA <=> Acetyl-CoA + H2O + Acetoacetyl-CoA (R01978, EC 2.3.3.10). Catalysed by hydroxymethylglutaryl-CoA synthase: pksG (YP_1349).
* trans-Anhydromevalonate 5-phosphate => Isopentenyl phosphate. trans-Anhydromevalonate 5-phosphate <=> Isopentenyl phosphate + CO2 (R12895, EC 4.1.1.126). Catalysed by flavin prenyltransferase: ubiX (YP_2391).
* 1-Hydroxy-2-methyl-2-butenyl 4-diphosphate => Dimethylallyl diphosphate. Dimethylallyl diphosphate + 2 Oxidized ferredoxin + H2O <=> 1-Hydroxy-2-methyl-2-butenyl 4-diphosphate + 2 Reduced ferredoxin + 2 H+ (R08210, EC 1.17.7.4). Catalysed by 4-hydroxy-3-methylbut-2-en-1-yl diphosphate reductase: lytB.
* trans,trans-Farnesyl diphosphate => di-trans,poly-cis-Undecaprenyl diphosphate. trans,trans-Farnesyl diphosphate + 8 Isopentenyl diphosphate <=> di-trans,poly-cis-Undecaprenyl diphosphate + 8 Diphosphate (R06447, EC 2.5.1.31). Catalysed by undecaprenyl diphosphate synthase: uppS (YP_2801).
* trans,trans-Farnesyl diphosphate => all-trans-Octaprenyl diphosphate. trans,trans-Farnesyl diphosphate + 5 Isopentenyl diphosphate <=> all-trans-Octaprenyl diphosphate + 5 Diphosphate (R09248, EC 2.5.1.90). Catalysed by octaprenyl-diphosphate synthase: ispB (YP_0570).

[Compounds on the reference map, across all species]
Pyruvate; Acetyl-CoA; D-Glyceraldehyde 3-phosphate; Isopentenyl diphosphate; Dimethylallyl diphosphate; Acetoacetyl-CoA; Geranyl diphosphate; Geranylgeranyl diphosphate; (S)-3-Hydroxy-3-methylglutaryl-CoA; (R)-Mevalonate; trans,trans-Farnesyl diphosphate; Dolichyl diphosphate; (R)-5-Phosphomevalonate; (2E,6E)-Farnesol; (R)-5-Diphosphomevalonate; all-trans-Hexaprenyl diphosphate; cis-1,4-Polyisoprene; 2-trans,6-trans-Farnesal; all-trans-Nonaprenyl diphosphate; all-trans-Octaprenyl diphosphate; all-trans-Heptaprenyl diphosphate; Protein C-terminal S-farnesyl-L-cysteine; di-trans,poly-cis-Undecaprenyl diphosphate; Protein C-terminal S-farnesyl-L-cysteine methyl ester; Phytyl diphosphate; ditrans,polycis-Polyprenyl diphosphate; 2-C-Methyl-D-erythritol 4-phosphate; 4-(Cytidine 5'-diphospho)-2-C-methyl-D-erythritol; 2-Phospho-4-(cytidine 5'-diphospho)-2-C-methyl-D-erythritol; 1-Deoxy-D-xylulose 5-phosphate; 2-C-Methyl-D-erythritol 2,4-cyclodiphosphate; 1-Hydroxy-2-methyl-2-butenyl 4-diphosphate; Isoprene; 2-cis,6-trans-Farnesyl diphosphate; all-trans-Decaprenyl diphosphate; trans,octacis-Decaprenyl diphosphate; Farnesylcysteine; 2-cis,6-cis-Farnesyl diphosphate; tritrans,heptacis-Undecaprenyl diphosphate; trans,polycis-Polyprenyl diphosphate; S-Farnesyl protein; trans,trans-Farnesyl phosphate; Isopentenyl phosphate; (R)-Mevalonate 3-phosphate; (R)-Mevalonate 3,5-bisphosphate
